Fatty acid oxidation in Coprococcus nov ERR1022278
Subsystem of AGORA2 Coprococcus nov ERR1022278, a genome-scale metabolic model of Coprococcus nov ERR1022278, version 2.01. It holds 8 reactions and 5 genes.

- Acetyl-CoA + Butanoyl-CoA ⇌ 3-Oxohexanoyl-CoA + CoA in the cytosol. acetyl-CoA C-acyltransferase (butanoyl-CoA) (r) (EC 2.3.1.16), encoded by ERR1022278.contigs.RAST.CDS.2205 or ERR1022278.contigs.RAST.CDS.2205.
- Acetyl-CoA + Hexanoyl-CoA (n-C6:0CoA) ⇌ 3-Oxooctanoyl-CoA + CoA in the cytosol. acetyl-CoA C-acyltransferase (hexanoyl-CoA) (r) (EC 2.3.1.16), encoded by ERR1022278.contigs.RAST.CDS.2205.
- Acetyl-CoA + Octanoyl-CoA (n-C8:0CoA) ⇌ 3-Oxodecanoyl-CoA + CoA in the cytosol. acetyl-CoA C-acyltransferase (octanoyl-CoA) (r) (EC 2.3.1.16), encoded by ERR1022278.contigs.RAST.CDS.2205.
- Acetyl-CoA + Decanoyl-CoA (n-C10:0CoA) ⇌ 3-Oxododecanoyl-CoA + CoA in the cytosol. acetyl-CoA C-acyltransferase (decanoyl-CoA) (r) (EC 2.3.1.16), encoded by ERR1022278.contigs.RAST.CDS.2205.
- Acetyl-CoA + Dodecanoyl-CoA (n-C12:0CoA) ⇌ 3-Oxotetradecanoyl-CoA + CoA in the cytosol. acetyl-CoA C-acyltransferase (dodecanoyl-CoA) (r) (EC 2.3.1.16), encoded by ERR1022278.contigs.RAST.CDS.2205.
- Acetyl-CoA + Tetradecanoyl-CoA (n-C14:0CoA) ⇌ 3-oxopalmitoyl-CoA(4-) + CoA in the cytosol. acetyl-CoA C-acyltransferase (tetradecanoyl-CoA) (r) (EC 2.3.1.16), encoded by ERR1022278.contigs.RAST.CDS.2205.
- acyl carrier protein + Acetyl-CoA ⇌ Acetyl-ACP + CoA in the cytosol. Acetyl Coenzyme A Acp Transacylase (EC 2.3.1.38), encoded by ERR1022278.contigs.RAST.CDS.1873 and (ERR1022278.contigs.RAST.CDS.1473 or ERR1022278.contigs.RAST.CDS.850).
- acyl carrier protein + Malonyl-CoA ⇌ CoA + Malonyl-[acyl-carrier protein] in the cytosol. Malonyl Coenzyme A-Acp Transacylase (EC 2.3.1.85), encoded by ERR1022278.contigs.RAST.CDS.839.